KBase model GCF_000015665.1: Oxidative Phosphorylation
Organism: Prochlorococcus marinus str. MIT 9515
8 reactions and 10 genes.
The model file names no subsystems; reactions are grouped by the subsystem or pathway that their identifiers have in BiGG, VMH, KEGG or MetaCyc, so a group may be only a fragment of its pathway.

1. quinone reductase (rxn08977_c0), EC 1.6.5.2, 1.6.99.6
   NADPH + H+ + Ubiquinone-8 => NADP + Ubiquinol-8  (cytosol)
   Genes: P9515_RS01615 and P9515_RS01610 and ndhI and P9515_RS01605 and P9515_RS00980 and P9515_RS00910

2. NADH dehydrogenase (menaquinone-8 & 0 protons) (rxn08971_c0), EC 1.6.5.3
   NADH + H+ + Menaquinone 8 => NAD + Menaquinol 8  (cytosol)
   Genes: P9515_RS00450

3. quinone reductase (rxn08976_c0), EC 1.6.5.2, 1.6.5.3
   NADH + H+ + 2-Demethylmenaquinone 8 => NAD + 2-Demethylmenaquinol 8  (cytosol)
   Genes: P9515_RS00450

4. NADH dehydrogenase (demethylmenaquinone-8 & 2.8 protons) (rxn10124_c0), EC 1.6.5.3
   NADH [cytosol] + 3.8 H+ [cytosol] + 2-Demethylmenaquinone 8 [cytosol] <=> NAD [cytosol] + 2.8 H+ [extracellular space] + 2-Demethylmenaquinol 8 [cytosol]
   Genes: P9515_RS01615 and P9515_RS01610 and P9515_RS01605 and ndhI and P9515_RS00980 and P9515_RS00910

5. NAD(P) transhydrogenase (rxn10125_c0), EC 1.6.1.1
   NADH [cytosol] + NADP [cytosol] + 2 H+ [extracellular space] <=> NAD [cytosol] + NADPH [cytosol] + 2 H+ [cytosol]
   Genes: P9515_RS06305 and P9515_RS06310 and P9515_RS06300

6. quinone reductase (rxn08979_c0), EC 1.6.5.2, 1.6.99.6
   NADPH + H+ + 2-Demethylmenaquinone 8 => NADP + 2-Demethylmenaquinol 8  (cytosol)
   Genes: P9515_RS01615 and P9515_RS01610 and P9515_RS01605 and ndhI and P9515_RS00980 and P9515_RS00910

7. NADH dehydrogenase (menaquinone-8 & 2 protons) (rxn10123_c0), EC 1.6.5.3
   NADH [cytosol] + 3 H+ [cytosol] + Menaquinone 8 [cytosol] => NAD [cytosol] + 2 H+ [extracellular space] + Menaquinol 8 [cytosol]
   Genes: P9515_RS01615 and P9515_RS01610 and P9515_RS01605 and ndhI and P9515_RS00980 and P9515_RS00910

8. NADPH Quinone Reductase (Menaquinone-8) (rxn08978_c0), EC 1.6.99.6
   NADPH + H+ + Menaquinone 8 => NADP + Menaquinol 8  (cytosol)
   Genes: P9515_RS01615 and P9515_RS01610 and P9515_RS01605 and ndhI and P9515_RS00980 and P9515_RS00910